iPfu, Genome-scale metabolic model of Pyrococcus furiosus Strain DSM 3638 (zhanglab/GEM-iPfu): genome-scale metabolic model of an organism or community that the file does not name
File b971180d_YM_CODH_open.sbml in the GitHub repository zhanglab/GEM-iPfu.

The model has 752 reactions, 778 metabolites and 576 genes. Metabolites by compartment: cytosol 650, extracellular space 128.

Subsystems (reactions, genes):
- Reactions with no subsystem: 115, 88
- Exchange and demand reactions: 78, 0
- "Transport": 77, 132
- "Nucleotide metabolism": 52, 33
- "Branch-chain amino acids metabolism, Valine, leucine and isoleucine metabolism": 24, 18
- "Central Metabolism": 23, 19
- "Lipid metabolism": 22, 17
- "Vitamins Cofactor Biosynthesis": 21, 17
- "Aromatic amino acid biosynthesis, Phenylalanine, tyrosine and tryptophan biosynthesis": 17, 17
- "Cysteine and methionine metabolism": 15, 16
- "Central carbon metabolism, Glycolysis or Gluconeogenesis": 15, 14
- "Aromatic amino acids metabolism, Tyrosine, Tryptophan and Phenylalanine Metabolism": 15, 14
- "Folate biosynthesis": 11, 5
- "Polyamine biosynthesis": 10, 5
- "Lysine biosynthesis": 10, 15
- "Histidine metabolism": 10, 9
- "Starch and sucrose metabolism": 9, 3
- "Alanine and Aspartate Metabolism": 9, 10
- "Biosynthesis of compatible solute": 9, 8
- "Biomass": 8, 0
- "Central carbon metabolism, Pentose bisphosphate pathway": 8, 6
- "Nicotinate and Nicotinamide Metabolism": 7, 6
- "Arginine biosynthesis": 6, 7
- "Arginine and proline metabolism": 6, 6
- "Amino sugar and nucleotide sugar metabolism": 6, 6
- "Vitamin and cofactor biosynthesis, Thiamine metabolism": 6, 2
- "Coenzyme A Biosynthesis": 5, 4
- "Nucleotide metabolism, Purine metabolism": 5, 3
- "Glutamate metabolism": 5, 4
- "Glycine and Serine Metabolism": 5, 5
- "Central carbon metabolism, Pentose phosphate pathway": 5, 3
- "Glycan degradation, Chitin degradation I (archaea)": 5, 3
- "Cyanoamino acid metabolism": 5, 1
- "Glycine, serine and threonine metabolism": 4, 4
- "Cysteine Metabolism": 4, 3
- "Antioxidation": 4, 3
- "Thiamine metabolism": 4, 3
- "Histidine Metabolism": 4, 4
- "Energy metabolism": 4, 37
- "Threonine and Lysine Metabolism": 3, 4
- "Branch-chain amino acids metabolism, Valine, leucine and isoleucine biosynthesis": 3, 5
- "Nicotinate and nicotinamide metabolism": 3, 1
- "Arginine and Proline Metabolism": 3, 3
- "Riboflavin metabolism": 3, 1
- "Other": 3, 3
- "Chloroalkane and chloroalkene degradation": 3, 3
- "transport": 2, 7
- "Central carbon metabolism, Citrate cycle, Pyruvate metabolism": 2, 8
- "Central carbon metabolism, Glycolysis or Gluconeogenesis, amino acid degradation": 2, 5
- "Alanine, aspartate and glutamate metabolism": 2, 2
- "Alanine, aspartate and glutamate metabolism, CoA biosynthesis": 2, 1
- "Glycine and Theronine metaboism": 2, 2
- "Central carbon metabolism, Citrate cycle, amino acid degradation": 2, 3
- "Pyrimidine metabolism": 2, 2
- "Central carbon metabolism, Citrate cycle": 2, 3
- "Galactose metabolism, Amino sugar and nucleotide sugar metabolism": 2, 2
- "Glycan biosynthesis": 2, 2
- "Arginine biosynthesis, Alanine, aspartate and glutamate metabolism": 2, 2
- "Pantothenate and CoA biosynthesis": 2, 1
- "One carbon pool by folate": 2, 0
- "Central carbon metabolism, Citrate cycle, Glyoxylate and dicarboxylate metabolism, Carbon fixation pathways in prokaryotes": 2, 1
- "Styrene degradation": 2, 1
- "Methionine Metabolism": 2, 4
- "Ubiquinone and other terpenoid-quinone biosynthesis": 2, 1
- "Naphthalene degradation": 2, 2
- "DMSO reduction": 1, 0
- "Nitrogen metabolism": 1, 1
- "Glutamine Metabolism, Nicotinate and Nicotinamide Metabolism": 1, 1
- "Cysteine and Serine metabolism": 1, 1
- "Branch-chain amino acids metabolism, Valine, leucine and isoleucine metabolism, Butanoate metabolism, C5-Branched dibasic acid metabolism": 1, 1
- "Glutamine Metabolism": 1, 1
- "Purine metabolism": 1, 0
- "Pyruvate metabolism": 1, 1
- "Central carbon metabolism, Citrate cycle, Glyoxylate and dicarboxylate metabolism": 1, 1
- "Glyoxylate and dicarboxylate metabolism, Methane metabolism": 1, 1
- "Monobactam biosynthesis, Sulfur metabolism": 1, 2
- "Pyrimidine metabolism, Alanine, aspartate and glutamate metabolism": 1, 2
- "Glycine, serine and threonine metabolism, Methane metabolism, Carbon metabolism": 1, 1
- "Glyoxylate and dicarboxylate metabolism": 1, 1
- "Alanine, aspartate and glutamate metabolism, Amino sugar and nucleotide sugar metabolism": 1, 2
- "sulfur metabolism": 1, 0
- "Cysteine and methionine metabolism, One carbon pool by folate": 1, 1
- "Central carbon metabolism, Pentose phosphate pathway, Nucleotide metabolism, Purine metabolism": 1, 1
- "Branch-chain amino acids metabolism, Valine, leucine and isoleucine metabolism, Pyruvate metabolism": 1, 3
- "Valine, leucine and isoleucine biosynthesis": 1, 0
- "Aromatic amino acid biosynthesis, Phenylalanine, tyrosine and tryptophan biosynthesis, Novobiocin biosynthesis": 1, 2
- "Nucleotide metabolism, DMSO reduction": 1, 1
- "Lysine degradation": 1, 0
- "Butanoate metabolism": 1, 2
- "Coenzyme A Biosynthesis, Pantothenate and CoA biosynthesis": 1, 1
- "Tryptophan metabolism": 1, 1
- "Amino Acid Metabolism": 1, 1
- "Tyrosine metabolism": 1, 2
- "Selenocompound metabolism": 1, 2
- ["Ubiquinone and other terpenoid-quinone biosynthesis", "Biosynthesis of secondary metabolites"]: 1, 1
- "Valine, leucine and isoleucine degradation": 1, 1
- "Aminobenzoate degradation": 1, 1
- "Sulfur metabolism": 1, 1
- "Nucleotide metabolism, Purine Metabolism": 1, 1
- "Methane metabolism": 1, 1
- "Vitamin and cofactor biosynthesis, Riboflavin metabolism": 1, 0
- "Monobactam biosynthesis, Lysine biosynthesis": 1, 1
- "Lipoic acid metabolism": 1, 1
- "Arginine Metabolism": 1, 0
- "Acetoin production": 1, 0
- "Cysteine and Cysteine and methionine metabolism": 1, 1
- "Lipid Cell Wall Metabolism": 1, 0
- "Energy Metabolism": 1, 2
- "Central carbon metabolism, Pentose phoshate pathway": 1, 0
- "Polyamine biosynthesis, Methionine metabolism": 1, 0